De Novo Triacylglycerol Biosynthesis TG(a-21:0/12:0/16:0) (SMP0106664, PW107705)

Organism: Rattus norvegicus
Category: Metabolic

Summary:
A triglyceride (TG, triacylglycerol, TAG, or triacylglyceride) is an ester derived from glycerol and three fatty acids. Triglycerides are the main constituents of body fat in humans and other animals, as well as vegetable fat. They are also present in the blood to enable the bidirectional transference of adipose fat and blood glucose from the liver, and are a major component of human skin oils (Wikipedia). De novo biosynthesis of triglycerides is also known as the phosphatidic acid pathway, and it is mainly associated with the liver and adipose tissue. All membrane-localized enzymes are coloured dark green in the image. First, dihydroxyacetone phosphate (or glycerone phosphate) from glycolysis is used by the cytosolic enzyme glycerol-3-phosphate dehydrogenase [NAD(+)] to synthesize sn-glycerol 3-phosphate. Second, the mitochondrial outer membrane enzyme glycerol-3-phosphate acyltransferase esterifies an acyl-group to the sn-1 position of sn-glycerol 3-phosphate to form 1-acyl-sn-glycerol 3-phosphate (lysophosphatidic acid or LPA). The next three steps are localized to the endoplasmic reticulum membrane. The enzyme 1-acyl-sn-glycerol-3-phosphate acyltransferase converts LPA into phosphatidic acid (1,2-diacyl-sn-glycerol 3-phosphate) by esterifying an acyl-group to the sn-2 position of the glycerol backbone. Next, magnesium-dependent phosphatidate phosphatase catalyzes the conversion of phosphatidic acid into diacylglycerol. Last, the enzyme diacylglycerol O-acyltransferase synthesizes triacylglycerol from diacylglycerol and a fatty acyl-CoA.

Proteins:
Glycerol-3-phosphate dehydrogenase [NAD(+)] (Gpd1l, D3ZAP9); Glycerol-3-phosphate acyltransferase 2, mitochondrial (Gpat2, D3ZI76); 1-acylglycerol-3-phosphate O-acyltransferase 1; Lipin 2; Diacylglycerol O-acyltransferase 1 (Dgat1, Q9ERM3)

Metabolites:
Anteisoheneicosanoyl-CoA; Coenzyme A; DG(a-21:0/12:0/0:0); Dihydroxyacetone phosphate; Glycerol 3-phosphate; Hydrogen Ion; LPA(a-21:0/0:0); Lauroyl-CoA; NAD; NADH; PA(a-21:0/12:0); Palmityl-CoA; Phosphate; TG(a-21:0/12:0/16:0); Water

Steps:
1. NADH + Dihydroxyacetone phosphate + Hydrogen Ion => NAD + Glycerol 3-phosphate; enzyme: Glycerol-3-phosphate dehydrogenase [NAD(+)], cytoplasmic (Gpd1l)
2. Anteisoheneicosanoyl-CoA + Glycerol 3-phosphate => Coenzyme A + LPA(a-21:0/0:0); enzyme: Glycerol-3-phosphate acyltransferase 2, mitochondrial (Gpat2)
3. Transport: LPA(a-21:0/0:0) [Mitochondrial Outer Membrane] => LPA(a-21:0/0:0) [Endoplasmic Reticulum Membrane]
4. Lauroyl-CoA + LPA(a-21:0/0:0) => Coenzyme A + PA(a-21:0/12:0); enzyme: 1-acylglycerol-3-phosphate O-acyltransferase 1
5. PA(a-21:0/12:0) + Water => DG(a-21:0/12:0/0:0) + Phosphate; enzyme: Lipin 2
6. DG(a-21:0/12:0/0:0) + Palmityl-CoA => Coenzyme A + TG(a-21:0/12:0/16:0); enzyme: Diacylglycerol O-acyltransferase (Dgat1)

Linked pathways:
Glycolysis via Dihydroxyacetone phosphate